iSSON_1240 (pascalaldo/bigg_models_data): Tyrosine, Tryptophan, and Phenylalanine Metabolism
Organism: an organism or community that the file does not name
22 reactions and 23 genes.
The model file names no subsystems; reactions are grouped by the subsystem or pathway that their identifiers have in BiGG, VMH, KEGG or MetaCyc, so a group may be only a fragment of its pathway.

- D-Erythrose 4-phosphate + H2O + Phosphoenolpyruvate -> 2-Dehydro-3-deoxy-D-arabino-heptonate 7-phosphate + Phosphate in the cytosol. 3-deoxy-D-arabino-heptulosonate 7-phosphate synthetase (EC 2.5.1.54), encoded by SSON_2752 or SSON_0706 or SSON_1455.
- 2-Dehydro-3-deoxy-D-arabino-heptonate 7-phosphate -> 3-Dehydroquinate + Phosphate in the cytosol. 3-dehydroquinate synthase (EC 4.2.3.4), encoded by SSON_3520.
- 3-Dehydroquinate -> 3-Dehydroshikimate + H2O in the cytosol. 3-dehydroquinate dehydratase, irreversible (EC 4.2.1.10), encoded by SSON_1461.
- 3-Dehydroshikimate + H+ + NADPH <-> NADP+ + Shikimate in the cytosol. shikimate dehydrogenase (EC 1.1.1.25, 1.1.1.282), encoded by SSON_1462 or SSON_3422.
- ATP + Shikimate -> ADP + H+ + Shikimate 5-phosphate in the cytosol. shikimate kinase (EC 2.7.1.71), encoded by SSON_3521 or SSON_0364.
- Phosphoenolpyruvate + Shikimate 5-phosphate <-> 5-O-(1-Carboxyvinyl)-3-phosphoshikimate + Phosphate in the cytosol. 3-phosphoshikimate 1-carboxyvinyltransferase (EC 2.5.1.19), encoded by SSON_0909.
- 5-O-(1-Carboxyvinyl)-3-phosphoshikimate -> chorismate + Phosphate in the cytosol. chorismate synthase (EC 4.2.3.5), encoded by SSON_2387.
- chorismate + L-Glutamine -> Anthranilate + L-Glutamate + H+ + Pyruvate in the cytosol. anthranilate synthase (EC 4.1.3.27), encoded by SSON_1880 and SSON_1879.
- Acetyl-CoA + Anthranilate -> N-Acetylanthranilate + CoA in the cytosol. acetyl-CoA:anthranilate acetyltransferase, encoded by SSON_1662.
- Anthranilate + 5-Phospho-alpha-D-ribose 1-diphosphate -> Diphosphate + N-(5-Phospho-D-ribosyl)anthranilate in the cytosol. anthranilate phosphoribosyltransferase (EC 2.4.2.18), encoded by SSON_1880.
- N-(5-Phospho-D-ribosyl)anthranilate -> 1-(2-Carboxyphenylamino)-1-deoxy-D-ribulose 5-phosphate in the cytosol. phosphoribosylanthranilate isomerase (irreversible) (EC 5.3.1.24), encoded by SSON_1881.
- 1-(2-Carboxyphenylamino)-1-deoxy-D-ribulose 5-phosphate + H+ -> C'-(3-Indolyl)-glycerol 3-phosphate + CO2 + H2O in the cytosol. indole-3-glycerol-phosphate synthase (EC 4.1.1.48), encoded by SSON_1881.
- C'-(3-Indolyl)-glycerol 3-phosphate + L-Serine -> Glyceraldehyde 3-phosphate + H2O + L-Tryptophan in the cytosol. tryptophan synthase (indoleglycerol phosphate) (EC 4.2.1.20), encoded by SSON_1883 and SSON_1882.
- C'-(3-Indolyl)-glycerol 3-phosphate -> Glyceraldehyde 3-phosphate + Indole in the cytosol. tryptophan synthase (indoleglycerol phosphate) (EC 4.1.2.8, 4.2.1.20), encoded by SSON_1883 and SSON_1882.
- Indole + L-Serine -> H2O + L-Tryptophan in the cytosol. tryptophan synthase (indole) (EC 4.2.1.122, 4.2.1.20), encoded by SSON_1883 and SSON_1882.
- 2-Oxoglutarate + L-Phenylalanine <-> L-Glutamate + Phenylpyruvate in the cytosol. phenylalanine transaminase (EC 2.6.1.1, 2.6.1.5, 2.6.1.57), encoded by SSON_4234 or SSON_0931 or SSON_3941.
- 2-Oxoglutarate + L-Tyrosine <-> 3-(4-Hydroxyphenyl)pyruvate + L-Glutamate in the cytosol. tyrosine transaminase (EC 2.6.1.1, 2.6.1.5, 2.6.1.57), encoded by SSON_4234 or SSON_0931.
- chorismate -> Prephenate in the cytosol. chorismate mutase (EC 5.4.99.5), encoded by SSON_2750 or SSON_2751.
- NAD+ + Prephenate -> 3-(4-Hydroxyphenyl)pyruvate + CO2 + NADH in the cytosol. prephenate dehydrogenase (EC 1.3.1.12), encoded by SSON_2751.
- H+ + Prephenate -> CO2 + H2O + Phenylpyruvate in the cytosol. prephenate dehydratase (EC 4.2.1.51, 4.2.1.91), encoded by SSON_2750.
- NAD+ + Quinate <-> 3-Dehydroquinate + 2 H+ + NADH in the cytosol. Quinate dehydrogenase (EC 1.1.1.24, 1.1.1.282), encoded by SSON_1462.
- H2O + Phosphotyrosine -> Phosphate + L-Tyrosine in the periplasm. phospho-L-tyrosine phosphatase (periplasmic), encoded by SSON_4235.

Genes: SSON_1662, SSON_1880, SSON_1879, SSON_2750, SSON_2751, SSON_2387, SSON_2752, SSON_0706, SSON_1455, SSON_3520, SSON_1461, SSON_1881, SSON_4234, SSON_0931, SSON_3941, SSON_0909, SSON_1462, SSON_3422, SSON_3521, SSON_0364, SSON_1883, SSON_1882, SSON_4235